2702.101 (emmamglass/bacterialvaginosis_interactions): genome-scale metabolic model of Gardnerella vaginalis
File 2702.101.sbml in the GitHub repository emmamglass/bacterialvaginosis_interactions.

The model has 749 reactions, 782 metabolites and 359 genes. Metabolites by compartment: cytosol 674, extracellular 108.
The model file names no subsystems; reactions are grouped by the subsystem or pathway that their identifiers have in BiGG, VMH, KEGG or MetaCyc, so a group may be only a fragment of its pathway.

Subsystems (reactions, genes):
- Exchange and demand reactions: 109, 0
- Reactions with no subsystem: 93, 44
- Transport: 69, 0
- Purine metabolism: 62, 54
- Pyrimidine metabolism: 34, 34
- Fatty acid biosynthesis: 33, 5
- Glycolysis / Gluconeogenesis: 15, 20
- Phenylalanine, tyrosine and tryptophan biosynthesis: 14, 12
- Pentose phosphate pathway: 13, 17
- Cysteine and methionine metabolism: 13, 19
- Arginine and proline metabolism: 13, 9
- Nicotinate and nicotinamide metabolism: 12, 11
- Glycine, serine and threonine metabolism: 12, 11
- One carbon pool by folate: 11, 7
- Amino sugar and nucleotide sugar metabolism: 10, 8
- Folate biosynthesis: 10, 6
- Starch and sucrose metabolism: 9, 13
- Terpenoid backbone biosynthesis: 9, 6
- Peptidoglycan biosynthesis: 8, 8
- Pantothenate and CoA biosynthesis: 8, 5
- Thiamine metabolism: 8, 7
- Alanine, aspartate and glutamate metabolism: 8, 12
- Glycerophospholipid metabolism: 7, 6
- Porphyrin and chlorophyll metabolism: 7, 8
- Drug metabolism - other enzymes: 6, 6
- Phenylalanine metabolism: 5, 7
- Tyrosine metabolism: 5, 5
- Sphingolipid metabolism: 5, 5
- Galactose metabolism: 5, 11
- Lysine biosynthesis: 4, 7
- Valine, leucine and isoleucine degradation: 4, 3
- Selenocompound metabolism: 4, 9
- Glycerolipid metabolism: 4, 6
- Streptomycin biosynthesis: 4, 5
- Fructose and mannose metabolism: 4, 4
- Pyruvate metabolism: 4, 4
- Riboflavin metabolism: 4, 3
- Vitamin B6 metabolism: 4, 2
- Glyoxylate and dicarboxylate metabolism: 3, 3
- Methane metabolism: 3, 3
- D-Glutamine and D-glutamate metabolism: 3, 4
- Carbon fixation in photosynthetic organisms: 3, 4
- Citrate cycle (TCA cycle): 3, 4
- Aminobenzoate degradation: 3, 3
- Propanoate metabolism: 3, 3
- Taurine and hypotaurine metabolism: 3, 2
- Valine, leucine and isoleucine biosynthesis: 3, 3
- Drug metabolism - cytochrome P450: 3, 1
- Cyanoamino acid metabolism: 2, 1
- Chloroalkane and chloroalkene degradation: 2, 3
- Naphthalene degradation: 2, 2
- Fatty Acid Degradation: 2, 3
- Butanoate metabolism: 2, 2
- Aminoacyl-tRNA biosynthesis: 2, 4
- molybdenum cofactor biosynthesis: 2, 4
- Tryptophan metabolism: 2, 3
- superpathway of seleno-compound metabolism: 2, 2
- Ubiquinone and other terpenoid-quinone biosynthesis: 2, 2
- Nitrogen metabolism: 2, 4
- D-Alanine metabolism: 2, 3
- Glutathione metabolism: 2, 1
- Biotin metabolism: 2, 2
- Inositol phosphate metabolism: 2, 1
- archaetidylserine and archaetidylethanolamine biosynthesis: 2, 0
- Carotenoid biosynthesis: 2, 0
- canavanine degradation: 2, 0
- pyoverdine I biosynthesis: 2, 0
- hypotaurine degradation: 2, 0
- Butirosin and neomycin biosynthesis: 1, 1
- Phenylpropanoid biosynthesis: 1, 1
- Biosynthesis of ansamycins: 1, 2
- Ascorbate and aldarate metabolism: 1, 1
- Styrene degradation: 1, 2
- lactose degradation II: 1, 4
- base-degraded thiamine salvage: 1, 1
- Limonene and pinene degradation: 1, 1
- Caprolactam degradation: 1, 1
- Synthesis and degradation of ketone bodies: 1, 1
- ribose phosphorylation: 1, 1
- Steroid hormone biosynthesis: 1, 1
- Fatty acid elongation: 1, 1
- Pentose and glucuronate interconversions: 1, 1
- enterobacterial common antigen biosynthesis: 1, 1
- phenazine-1-carboxylate biosynthesis: 1, 1
- Chlorocyclohexane and chlorobenzene degradation: 1, 1
- cyanate degradation: 1, 1
- Metabolism of xenobiotics by cytochrome P450: 1, 1
- Retinol metabolism: 1, 1
- Sulfur metabolism: 1, 1
- cellulose degradation I (cellulosome): 1, 0
- poly(ribitol phosphate) wall teichoic acid biosynthesis I (B. subtilis): 1, 0
- L-methionine biosynthesis IV (archaea): 1, 0
- superpathway of phospholipid biosynthesis I (bacteria): 1, 0
- superpathway of ergosterol biosynthesis I: 1, 0
- indole-3-acetate degradation: 1, 0
- pyruvate to cytochrome bo oxidase electron transfer: 1, 0
- hydrogen production I: 1, 0
- nitrogen fixation I (ferredoxin): 1, 0

Biomass reaction Biomass Reaction: 0.4 Protein biosynthesis + 0.15 RNA transcription + 0.05 DNA replication + 0.05 Lipid + 0.2 Cell Wall polymer + 0.2 Cofactor Pool + 20 H2O + 20 ATP => Biomass + 20 ADP + 20 Phosphate